Campylobacter jejuni subsp. jejuni 84-25 (ModelSEED/ProjectNotebooks): Pentose and glucuronate interconversions
Organism: Campylobacter jejuni subsp. jejuni
3 reactions and 3 genes.
The model file names no subsystems; reactions are grouped by the subsystem or pathway that their identifiers have in BiGG, VMH, KEGG or MetaCyc, so a group may be only a fragment of its pathway.

1. UTP:alpha-D-glucose-1-phosphate uridylyltransferase, EC 2.7.7.9
   Glucose-1-phosphate + UTP ⇌ UDP-glucose + PPi  (cytosol)
   Genes: peg_784

2. UDPglucose:NAD+ oxidoreductase, EC 1.1.1.22
   2 NAD + UDP-glucose + H2O ⇌ UDPglucuronate + 3 H+ + 2 NADH  (cytosol)
   Genes: peg_901

3. D-Altronate hydro-lyase, EC 4.2.1.7
   D-Altronate → 2-keto-3-deoxygluconate + H2O  (cytosol)
   Genes: peg_1696